SRR22360817_bin.20 (ParkinsonLab/Chicken_microbiome), a genome-scale metabolic model of an organism or community that the file does not name: subsystems with one or two reactions (part 2 of 2)

L-arginine degradation IX (arginine:pyruvate transaminase pathway)
1. 4-Guanidinobutanal:NAD+ 1-oxidoreductase, EC 1.2.1.54
   H2O + NAD + 4-Guanidinobutanal <-> 2 H+ + NADH + 4-Guanidinobutanoate  (cytosol)
   Genes: k141_149502_4_1392

4-nitrotoluene degradation II
1. 2-Aminomuconate semialdehyde:NAD+ 6-oxidoreductase, EC 1.2.1.32
   H2O + NAD + 2-Aminomuconate semialdehyde <-> 3 H+ + NADH + o-Aminomuconate  (cytosol)
   Genes: k141_149502_4_1392
2. 2-hydroxy-5-methyl-cis,cis-muconic semialdehyde:NAD+ 6-oxidoreductase, EC 1.2.1.32
   H2O + NAD + 2-Hydroxy-5-methyl-cis,cis-muconic semialdehyde <-> 2 H+ + NADH + 2-Hydroxy-5-methyl-cis,cis-muconate  (cytosol)
   Genes: k141_149502_4_1392

4-chloronitrobenzene degradation
1. 2-Aminomuconate semialdehyde:NAD+ 6-oxidoreductase, EC 1.2.1.32
   H2O + NAD + 2-Aminomuconate semialdehyde <-> 3 H+ + NADH + o-Aminomuconate  (cytosol)
   Genes: k141_149502_4_1392
2. 2-hydroxy-5-methyl-cis,cis-muconic semialdehyde:NAD+ 6-oxidoreductase, EC 1.2.1.32
   H2O + NAD + 2-Hydroxy-5-methyl-cis,cis-muconic semialdehyde <-> 2 H+ + NADH + 2-Hydroxy-5-methyl-cis,cis-muconate  (cytosol)
   Genes: k141_149502_4_1392

2-amino-3-carboxymuconate semialdehyde degradation to 2-hydroxypentadienoate
1. 2-Aminomuconate semialdehyde:NAD+ 6-oxidoreductase, EC 1.2.1.32
   H2O + NAD + 2-Aminomuconate semialdehyde <-> 3 H+ + NADH + o-Aminomuconate  (cytosol)
   Genes: k141_149502_4_1392
2. 2-hydroxy-5-methyl-cis,cis-muconic semialdehyde:NAD+ 6-oxidoreductase, EC 1.2.1.32
   H2O + NAD + 2-Hydroxy-5-methyl-cis,cis-muconic semialdehyde <-> 2 H+ + NADH + 2-Hydroxy-5-methyl-cis,cis-muconate  (cytosol)
   Genes: k141_149502_4_1392

2-aminophenol degradation
1. 2-Aminomuconate semialdehyde:NAD+ 6-oxidoreductase, EC 1.2.1.32
   H2O + NAD + 2-Aminomuconate semialdehyde <-> 3 H+ + NADH + o-Aminomuconate  (cytosol)
   Genes: k141_149502_4_1392
2. 2-hydroxy-5-methyl-cis,cis-muconic semialdehyde:NAD+ 6-oxidoreductase, EC 1.2.1.32
   H2O + NAD + 2-Hydroxy-5-methyl-cis,cis-muconic semialdehyde <-> 2 H+ + NADH + 2-Hydroxy-5-methyl-cis,cis-muconate  (cytosol)
   Genes: k141_149502_4_1392

L-threonine degradation I
1. ATP:branched-chain-fatty-acid 1-phosphotransferase, EC 2.7.2.7, 2.7.2.1, 2.7.2.15, 2.7.2.14
   H+ + ATP + Isobutyrate <-> ADP + 2-Methylpropionyl phosphate  (cytosol)
   Genes: k141_122535_12116_10923

protocatechuate degradation I (meta-cleavage pathway)
1. 5-carboxymethyl-2-hydroxymuconic-semialdehyde:NAD+ oxidoreductase, EC 1.2.1.60
   H2O + NAD + 5-Carboxymethyl-2-hydroxymuconic semialdehyde <-> 2 H+ + NADH + 5-Carboxymethyl-2-hydroxymuconate  (cytosol)
   Genes: k141_149502_4_1392

proline to cytochrome bo oxidase electron transfer
1. L-erythro-4-Hydroxyglutamate:NAD+ oxidoreductase, EC 1.2.1.88, 1.5.1.12
   2 H+ + NADH + 4-Hydroxy-L-glutamate <-> H2O + NAD + L-4-Hydroxyglutamatesemialdehyde  (cytosol)
   Genes: k141_149502_1_1323

(5R)-carbapenem carboxylate biosynthesis
1. L-erythro-4-Hydroxyglutamate:NAD+ oxidoreductase, EC 1.2.1.88, 1.5.1.12
   2 H+ + NADH + 4-Hydroxy-L-glutamate <-> H2O + NAD + L-4-Hydroxyglutamatesemialdehyde  (cytosol)
   Genes: k141_149502_1_1323

cyclohexanol degradation
1. 6-Oxohexanoate:NADP oxidoreductase, EC 1.2.1.63
   H2O + NADP + 6-Oxohexanoate <-> 2 H+ + NADPH + Adipate  (cytosol)
   Genes: k141_149502_4_1392

nylon-6 oligomer degradation
1. 6-Oxohexanoate:NADP oxidoreductase, EC 1.2.1.63
   H2O + NADP + 6-Oxohexanoate <-> 2 H+ + NADPH + Adipate  (cytosol)
   Genes: k141_149502_4_1392

4-nitrophenol degradation I
1. 4-Hydroxymuconic-semialdehyde:NAD+ oxidoreductase, EC 1.2.1.61
   H2O + NAD + 4-Hydroxymuconic semialdehyde -> 2 H+ + NADH + Maleylacetate  (cytosol)
   Genes: k141_149502_4_1392

4-hydroxyacetophenone degradation
1. 4-Hydroxymuconic-semialdehyde:NAD+ oxidoreductase, EC 1.2.1.61
   H2O + NAD + 4-Hydroxymuconic semialdehyde -> 2 H+ + NADH + Maleylacetate  (cytosol)
   Genes: k141_149502_4_1392

4-coumarate degradation (anaerobic)
1. vanillin:NAD oxidoreductase, EC 1.2.1.67
   H2O + NAD + Vanillin -> 2 H+ + NADH + Vanillate  (cytosol)
   Genes: k141_149502_1_1389
2. Vanillin: NAD oxidoreductase (34dhbald), EC 1.2.1.67
   H2O + NAD + Protocatechualdehyde <-> H+ + NADH + Protocatechuate  (cytosol)
   Genes: k141_149502_1_1389

vanillin and vanillate degradation I
1. vanillin:NAD oxidoreductase, EC 1.2.1.67
   H2O + NAD + Vanillin -> 2 H+ + NADH + Vanillate  (cytosol)
   Genes: k141_149502_1_1389
2. Vanillin: NAD oxidoreductase (34dhbald), EC 1.2.1.67
   H2O + NAD + Protocatechualdehyde <-> H+ + NADH + Protocatechuate  (cytosol)
   Genes: k141_149502_1_1389

vanillin and vanillate degradation II
1. vanillin:NAD oxidoreductase, EC 1.2.1.67
   H2O + NAD + Vanillin -> 2 H+ + NADH + Vanillate  (cytosol)
   Genes: k141_149502_1_1389
2. Vanillin: NAD oxidoreductase (34dhbald), EC 1.2.1.67
   H2O + NAD + Protocatechualdehyde <-> H+ + NADH + Protocatechuate  (cytosol)
   Genes: k141_149502_1_1389

pinoresinol degradation
1. vanillin:NAD oxidoreductase, EC 1.2.1.67
   H2O + NAD + Vanillin -> 2 H+ + NADH + Vanillate  (cytosol)
   Genes: k141_149502_1_1389
2. Vanillin: NAD oxidoreductase (34dhbald), EC 1.2.1.67
   H2O + NAD + Protocatechualdehyde <-> H+ + NADH + Protocatechuate  (cytosol)
   Genes: k141_149502_1_1389

4-coumarate degradation (aerobic)
1. vanillin:NAD oxidoreductase, EC 1.2.1.67
   H2O + NAD + Vanillin -> 2 H+ + NADH + Vanillate  (cytosol)
   Genes: k141_149502_1_1389
2. Vanillin: NAD oxidoreductase (34dhbald), EC 1.2.1.67
   H2O + NAD + Protocatechualdehyde <-> H+ + NADH + Protocatechuate  (cytosol)
   Genes: k141_149502_1_1389

trans-caffeate degradation (aerobic)
1. vanillin:NAD oxidoreductase, EC 1.2.1.67
   H2O + NAD + Vanillin -> 2 H+ + NADH + Vanillate  (cytosol)
   Genes: k141_149502_1_1389
2. Vanillin: NAD oxidoreductase (34dhbald), EC 1.2.1.67
   H2O + NAD + Protocatechualdehyde <-> H+ + NADH + Protocatechuate  (cytosol)
   Genes: k141_149502_1_1389

sulfoacetaldehyde degradation II
1. sulfoacetaldehyde:NAD+ oxidoreductase, EC 1.2.1.73
   H2O + NAD + Sulfoacetaldehyde <-> 2 H+ + NADH + Sulfoacetate  (cytosol)
   Genes: k141_149502_4_1392

fluoroacetate and fluorothreonine biosynthesis
1. fluoroacetaldehyde:NAD+ oxidoreductase, EC 1.2.1.69
   H2O + NAD + Fluoroacetaldehyde <-> 2 H+ + NADH + HFA  (cytosol)
   Genes: k141_149502_16_1407

arsenate detoxification I
1. phosphate-transporting ATPase, EC 3.6.3.27, 3.A.1.7.-, 7.3.2.1
   H2O [cytosol] + ATP [cytosol] + Phosphate [extracellular space] -> 2 Phosphate [cytosol] + H+ [cytosol] + ADP [cytosol]
   Genes: k141_191483_7319_8275
2. ATP phosphohydrolase (ferric-ion-transporting), EC 3.6.3.30, 7.2.2.e
   H2O [cytosol] + ATP [cytosol] + fe3 [extracellular space] -> Phosphate [cytosol] + H+ [cytosol] + ADP [cytosol] + fe3 [cytosol]
   Genes: k141_175872_14902_13136 or k141_86230_16411_18414

PI-ABC-TRANS
1. phosphate-transporting ATPase, EC 3.6.3.27, 3.A.1.7.-, 7.3.2.1
   H2O [cytosol] + ATP [cytosol] + Phosphate [extracellular space] -> 2 Phosphate [cytosol] + H+ [cytosol] + ADP [cytosol]
   Genes: k141_191483_7319_8275

molybdenum cofactor biosynthesis
1. ABC-type manganese permease complex, EC 3.6.3.35, 3.A.1.15.-, 7.2.2.c
   H2O [cytosol] + ATP [cytosol] + Mn2+ [extracellular space] -> Phosphate [cytosol] + H+ [cytosol] + ADP [cytosol] + Mn2+ [cytosol]
   Genes: k141_147046_8664_11234 or k141_174522_15062_12564

arsenate detoxification III (mycothiol)
1. ATP phosphohydrolase (ferric-ion-transporting), EC 3.6.3.30, 7.2.2.e
   H2O [cytosol] + ATP [cytosol] + fe3 [extracellular space] -> Phosphate [cytosol] + H+ [cytosol] + ADP [cytosol] + fe3 [cytosol]
   Genes: k141_175872_14902_13136 or k141_86230_16411_18414

arsenate detoxification II
1. ATP phosphohydrolase (ferric-ion-transporting), EC 3.6.3.30, 7.2.2.e
   H2O [cytosol] + ATP [cytosol] + fe3 [extracellular space] -> Phosphate [cytosol] + H+ [cytosol] + ADP [cytosol] + fe3 [cytosol]
   Genes: k141_175872_14902_13136 or k141_86230_16411_18414

roxarsone degradation I
1. ATP phosphohydrolase (ferric-ion-transporting), EC 3.6.3.30, 7.2.2.e
   H2O [cytosol] + ATP [cytosol] + fe3 [extracellular space] -> Phosphate [cytosol] + H+ [cytosol] + ADP [cytosol] + fe3 [cytosol]
   Genes: k141_175872_14902_13136 or k141_86230_16411_18414

L-cysteine biosynthesis I
1. O3-acetyl-L-serine:thiosulfate 2-amino-2-carboxyethyltransferase (reducing, L-cysteine-forming), EC 2.5.1.49
   trdrd + H2S2O3 + O-Acetyl-L-serine -> H+ + Acetate + L-Cysteine + trdox + Sulfite  (cytosol)
   Genes: k141_36746_5320_4184

L-selenocysteine biosynthesis I (bacteria)
1. L-Serine:tRNA(Ser) ligase (AMP-forming), EC 6.1.1.11
   ATP + L-Serine + tRNA(Ser) <-> PPi + 2 H+ + AMP + L-Seryl-tRNA(Ser)  (cytosol)
   Genes: k141_156390_11082_12353

queuosine biosynthesis
1. tRNA-guanine:queuine tRNA-ribosyltransferase, EC 2.4.2.29
   Base Q + tRNA guanine <-> H+ + Guanine + tRNA queuine  (cytosol)
   Genes: k141_144332_376_1464

queuosine biosynthesis III (queuosine salvage)
1. tRNA-guanine:queuine tRNA-ribosyltransferase, EC 2.4.2.29
   Base Q + tRNA guanine <-> H+ + Guanine + tRNA queuine  (cytosol)
   Genes: k141_144332_376_1464

acyl-[acyl-carrier protein] thioesterase pathway
1. Dodecanoyl-[acyl-carrier-protein] hydrolase, EC 3.1.2.21
   H2O + Dodecanoyl-ACP -> H+ + ddca + ACP  (cytosol)
   Genes: k141_86230_16396_18414

palmitoleate biosynthesis II (plants and bacteria)
1. Dodecanoyl-[acyl-carrier-protein] hydrolase, EC 3.1.2.21
   H2O + Dodecanoyl-ACP -> H+ + ddca + ACP  (cytosol)
   Genes: k141_86230_16396_18414

cis-vaccenate biosynthesis
1. Dodecanoyl-[acyl-carrier-protein] hydrolase, EC 3.1.2.21
   H2O + Dodecanoyl-ACP -> H+ + ddca + ACP  (cytosol)
   Genes: k141_86230_16396_18414

palmitate biosynthesis I (type I fatty acid synthase)
1. Dodecanoyl-[acyl-carrier-protein] hydrolase, EC 3.1.2.21
   H2O + Dodecanoyl-ACP -> H+ + ddca + ACP  (cytosol)
   Genes: k141_86230_16396_18414

palmitoleate biosynthesis I (from (5Z)-dodec-5-enoate)
1. Dodecanoyl-[acyl-carrier-protein] hydrolase, EC 3.1.2.21
   H2O + Dodecanoyl-ACP -> H+ + ddca + ACP  (cytosol)
   Genes: k141_86230_16396_18414

bacterial bioluminescence
1. Dodecanoyl-[acyl-carrier-protein] hydrolase, EC 3.1.2.21
   H2O + Dodecanoyl-ACP -> H+ + ddca + ACP  (cytosol)
   Genes: k141_86230_16396_18414

mycobacterial sulfolipid biosynthesis
1. Dodecanoyl-[acyl-carrier-protein] hydrolase, EC 3.1.2.21
   H2O + Dodecanoyl-ACP -> H+ + ddca + ACP  (cytosol)
   Genes: k141_86230_16396_18414

anteiso-branched-chain fatty acid biosynthesis
1. Dodecanoyl-[acyl-carrier-protein] hydrolase, EC 3.1.2.21
   H2O + Dodecanoyl-ACP -> H+ + ddca + ACP  (cytosol)
   Genes: k141_86230_16396_18414

odd iso-branched-chain fatty acid biosynthesis
1. Dodecanoyl-[acyl-carrier-protein] hydrolase, EC 3.1.2.21
   H2O + Dodecanoyl-ACP -> H+ + ddca + ACP  (cytosol)
   Genes: k141_86230_16396_18414

even iso-branched-chain fatty acid biosynthesis
1. Dodecanoyl-[acyl-carrier-protein] hydrolase, EC 3.1.2.21
   H2O + Dodecanoyl-ACP -> H+ + ddca + ACP  (cytosol)
   Genes: k141_86230_16396_18414

tetrapyrrole biosynthesis I (from glutamate)
1. L-Glutamate:tRNA(Glu) ligase (AMP-forming), EC 6.1.1.24
   ATP + L-Glutamate + tRNA-Glu -> PPi + H+ + AMP + L-Glutamyl-tRNA-Glu  (cytosol)
   Genes: k141_15228_2651_1029

enterobacterial common antigen biosynthesis
1. UDP-N-acetyl-D-glucosamine:undecaprenyl-phosphate N-acetyl-D-glucosamine phosphotransferase, EC 2.7.8.33
   UDP-N-acetylglucosamine + Undecaprenylphosphate <-> UMP + Undecaprenyl diphospho N-acetyl-glucosamine  (cytosol)
   Genes: k141_7671_10253_11104

H. pylori 26695 O-antigen biosynthesis
1. UDP-N-acetyl-D-glucosamine:undecaprenyl-phosphate N-acetyl-D-glucosamine phosphotransferase, EC 2.7.8.33
   UDP-N-acetylglucosamine + Undecaprenylphosphate <-> UMP + Undecaprenyl diphospho N-acetyl-glucosamine  (cytosol)
   Genes: k141_7671_10253_11104

Escherichia coli serotype O:86 O antigen biosynthesis
1. UDP-N-acetyl-D-glucosamine:undecaprenyl-phosphate N-acetyl-D-glucosamine phosphotransferase, EC 2.7.8.33
   UDP-N-acetylglucosamine + Undecaprenylphosphate <-> UMP + Undecaprenyl diphospho N-acetyl-glucosamine  (cytosol)
   Genes: k141_7671_10253_11104

Escherichia coli serotype O:104 O antigen biosynthesis
1. UDP-N-acetyl-D-glucosamine:undecaprenyl-phosphate N-acetyl-D-glucosamine phosphotransferase, EC 2.7.8.33
   UDP-N-acetylglucosamine + Undecaprenylphosphate <-> UMP + Undecaprenyl diphospho N-acetyl-glucosamine  (cytosol)
   Genes: k141_7671_10253_11104

poly(ribitol phosphate) wall teichoic acid biosynthesis I (B. subtilis)
1. UDP-N-acetyl-D-glucosamine:undecaprenyl-phosphate N-acetyl-D-glucosamine phosphotransferase, EC 2.7.8.33
   UDP-N-acetylglucosamine + Undecaprenylphosphate <-> UMP + Undecaprenyl diphospho N-acetyl-glucosamine  (cytosol)
   Genes: k141_7671_10253_11104

poly(ribitol phosphate) wall teichoic acid biosynthesis II (S. aureus)
1. UDP-N-acetyl-D-glucosamine:undecaprenyl-phosphate N-acetyl-D-glucosamine phosphotransferase, EC 2.7.8.33
   UDP-N-acetylglucosamine + Undecaprenylphosphate <-> UMP + Undecaprenyl diphospho N-acetyl-glucosamine  (cytosol)
   Genes: k141_7671_10253_11104

poly(3-O-beta-D-glucopyranosyl-N-acetylgalactosamine 1-phosphate) wall teichoic acid biosynthesis
1. UDP-N-acetyl-D-glucosamine:undecaprenyl-phosphate N-acetyl-D-glucosamine phosphotransferase, EC 2.7.8.33
   UDP-N-acetylglucosamine + Undecaprenylphosphate <-> UMP + Undecaprenyl diphospho N-acetyl-glucosamine  (cytosol)
   Genes: k141_7671_10253_11104

Escherichia coli serotype O:9a O antigen biosynthesis
1. UDP-N-acetyl-D-glucosamine:undecaprenyl-phosphate N-acetyl-D-glucosamine phosphotransferase, EC 2.7.8.33
   UDP-N-acetylglucosamine + Undecaprenylphosphate <-> UMP + Undecaprenyl diphospho N-acetyl-glucosamine  (cytosol)
   Genes: k141_7671_10253_11104

Salmonella enterica serotype O:54 O antigen biosynthesis
1. UDP-N-acetyl-D-glucosamine:undecaprenyl-phosphate N-acetyl-D-glucosamine phosphotransferase, EC 2.7.8.33
   UDP-N-acetylglucosamine + Undecaprenylphosphate <-> UMP + Undecaprenyl diphospho N-acetyl-glucosamine  (cytosol)
   Genes: k141_7671_10253_11104

Escherichia coli serotype O:77/Salmonella enterica serotype O:6,14 O antigen biosynthesis
1. UDP-N-acetyl-D-glucosamine:undecaprenyl-phosphate N-acetyl-D-glucosamine phosphotransferase, EC 2.7.8.33
   UDP-N-acetylglucosamine + Undecaprenylphosphate <-> UMP + Undecaprenyl diphospho N-acetyl-glucosamine  (cytosol)
   Genes: k141_7671_10253_11104

Salmonella enterica serotype O:18 O antigen biosynthesis
1. UDP-N-acetyl-D-glucosamine:undecaprenyl-phosphate N-acetyl-D-glucosamine phosphotransferase, EC 2.7.8.33
   UDP-N-acetylglucosamine + Undecaprenylphosphate <-> UMP + Undecaprenyl diphospho N-acetyl-glucosamine  (cytosol)
   Genes: k141_7671_10253_11104

Escherichia coli serotype O:85/Salmonella enterica serotype O:17 O antigen biosynthesis
1. UDP-N-acetyl-D-glucosamine:undecaprenyl-phosphate N-acetyl-D-glucosamine phosphotransferase, EC 2.7.8.33
   UDP-N-acetylglucosamine + Undecaprenylphosphate <-> UMP + Undecaprenyl diphospho N-acetyl-glucosamine  (cytosol)
   Genes: k141_7671_10253_11104

Salmonella enterica serotype O:6,7 O antigen biosynthesis
1. UDP-N-acetyl-D-glucosamine:undecaprenyl-phosphate N-acetyl-D-glucosamine phosphotransferase, EC 2.7.8.33
   UDP-N-acetylglucosamine + Undecaprenylphosphate <-> UMP + Undecaprenyl diphospho N-acetyl-glucosamine  (cytosol)
   Genes: k141_7671_10253_11104

Escherichia coli serotype O:15 O antigen biosynthesis
1. UDP-N-acetyl-D-glucosamine:undecaprenyl-phosphate N-acetyl-D-glucosamine phosphotransferase, EC 2.7.8.33
   UDP-N-acetylglucosamine + Undecaprenylphosphate <-> UMP + Undecaprenyl diphospho N-acetyl-glucosamine  (cytosol)
   Genes: k141_7671_10253_11104

Escherichia coli serotype O:7 O antigen biosynthesis
1. UDP-N-acetyl-D-glucosamine:undecaprenyl-phosphate N-acetyl-D-glucosamine phosphotransferase, EC 2.7.8.33
   UDP-N-acetylglucosamine + Undecaprenylphosphate <-> UMP + Undecaprenyl diphospho N-acetyl-glucosamine  (cytosol)
   Genes: k141_7671_10253_11104

Escherichia coli serotype O:8 O antigen biosynthesis
1. UDP-N-acetyl-D-glucosamine:undecaprenyl-phosphate N-acetyl-D-glucosamine phosphotransferase, EC 2.7.8.33
   UDP-N-acetylglucosamine + Undecaprenylphosphate <-> UMP + Undecaprenyl diphospho N-acetyl-glucosamine  (cytosol)
   Genes: k141_7671_10253_11104

Escherichia coli serotype O:55/Salmonella enterica serotype O:50 O antigen biosynthesis
1. UDP-N-acetyl-D-glucosamine:undecaprenyl-phosphate N-acetyl-D-glucosamine phosphotransferase, EC 2.7.8.33
   UDP-N-acetylglucosamine + Undecaprenylphosphate <-> UMP + Undecaprenyl diphospho N-acetyl-glucosamine  (cytosol)
   Genes: k141_7671_10253_11104

Escherichia coli serotype O:56 O antigen biosynthesis
1. UDP-N-acetyl-D-glucosamine:undecaprenyl-phosphate N-acetyl-D-glucosamine phosphotransferase, EC 2.7.8.33
   UDP-N-acetylglucosamine + Undecaprenylphosphate <-> UMP + Undecaprenyl diphospho N-acetyl-glucosamine  (cytosol)
   Genes: k141_7671_10253_11104

Escherichia coli serotype O:107 O antigen biosynthesis
1. UDP-N-acetyl-D-glucosamine:undecaprenyl-phosphate N-acetyl-D-glucosamine phosphotransferase, EC 2.7.8.33
   UDP-N-acetylglucosamine + Undecaprenylphosphate <-> UMP + Undecaprenyl diphospho N-acetyl-glucosamine  (cytosol)
   Genes: k141_7671_10253_11104

Escherichia coli serotype O:117 O antigen biosynthesis
1. UDP-N-acetyl-D-glucosamine:undecaprenyl-phosphate N-acetyl-D-glucosamine phosphotransferase, EC 2.7.8.33
   UDP-N-acetylglucosamine + Undecaprenylphosphate <-> UMP + Undecaprenyl diphospho N-acetyl-glucosamine  (cytosol)
   Genes: k141_7671_10253_11104

Escherichia coli serotype O:111/Salmonella enterica serotype O:35 O antigen biosynthesis
1. UDP-N-acetyl-D-glucosamine:undecaprenyl-phosphate N-acetyl-D-glucosamine phosphotransferase, EC 2.7.8.33
   UDP-N-acetylglucosamine + Undecaprenylphosphate <-> UMP + Undecaprenyl diphospho N-acetyl-glucosamine  (cytosol)
   Genes: k141_7671_10253_11104

Escherichia coli serotype O:128 O antigen biosynthesis
1. UDP-N-acetyl-D-glucosamine:undecaprenyl-phosphate N-acetyl-D-glucosamine phosphotransferase, EC 2.7.8.33
   UDP-N-acetylglucosamine + Undecaprenylphosphate <-> UMP + Undecaprenyl diphospho N-acetyl-glucosamine  (cytosol)
   Genes: k141_7671_10253_11104

Escherichia coli serotype O:157/Salmonella enterica serotype O:30 O antigen biosynthesis
1. UDP-N-acetyl-D-glucosamine:undecaprenyl-phosphate N-acetyl-D-glucosamine phosphotransferase, EC 2.7.8.33
   UDP-N-acetylglucosamine + Undecaprenylphosphate <-> UMP + Undecaprenyl diphospho N-acetyl-glucosamine  (cytosol)
   Genes: k141_7671_10253_11104

Escherichia coli serotype O:152 O antigen biosynthesis
1. UDP-N-acetyl-D-glucosamine:undecaprenyl-phosphate N-acetyl-D-glucosamine phosphotransferase, EC 2.7.8.33
   UDP-N-acetylglucosamine + Undecaprenylphosphate <-> UMP + Undecaprenyl diphospho N-acetyl-glucosamine  (cytosol)
   Genes: k141_7671_10253_11104

Salmonella enterica serotype O:13 O antigen biosynthesis
1. UDP-N-acetyl-D-glucosamine:undecaprenyl-phosphate N-acetyl-D-glucosamine phosphotransferase, EC 2.7.8.33
   UDP-N-acetylglucosamine + Undecaprenylphosphate <-> UMP + Undecaprenyl diphospho N-acetyl-glucosamine  (cytosol)
   Genes: k141_7671_10253_11104

Escherichia coli serotype O:127 O antigen biosynthesis
1. UDP-N-acetyl-D-glucosamine:undecaprenyl-phosphate N-acetyl-D-glucosamine phosphotransferase, EC 2.7.8.33
   UDP-N-acetylglucosamine + Undecaprenylphosphate <-> UMP + Undecaprenyl diphospho N-acetyl-glucosamine  (cytosol)
   Genes: k141_7671_10253_11104

Shigella boydii serotype 6 O antigen biosynthesis
1. UDP-N-acetyl-D-glucosamine:undecaprenyl-phosphate N-acetyl-D-glucosamine phosphotransferase, EC 2.7.8.33
   UDP-N-acetylglucosamine + Undecaprenylphosphate <-> UMP + Undecaprenyl diphospho N-acetyl-glucosamine  (cytosol)
   Genes: k141_7671_10253_11104

Escherichia coli serotype O:169 O antigen biosynthesis
1. UDP-N-acetyl-D-glucosamine:undecaprenyl-phosphate N-acetyl-D-glucosamine phosphotransferase, EC 2.7.8.33
   UDP-N-acetylglucosamine + Undecaprenylphosphate <-> UMP + Undecaprenyl diphospho N-acetyl-glucosamine  (cytosol)
   Genes: k141_7671_10253_11104

Escherichia coli serotype O:183/Shigella boydii serotype O:10 O antigen biosynthesis
1. UDP-N-acetyl-D-glucosamine:undecaprenyl-phosphate N-acetyl-D-glucosamine phosphotransferase, EC 2.7.8.33
   UDP-N-acetylglucosamine + Undecaprenylphosphate <-> UMP + Undecaprenyl diphospho N-acetyl-glucosamine  (cytosol)
   Genes: k141_7671_10253_11104

Escherichia coli serotype O:21/Salmonella enterica serotype O:38 O antigen biosynthesis
1. UDP-N-acetyl-D-glucosamine:undecaprenyl-phosphate N-acetyl-D-glucosamine phosphotransferase, EC 2.7.8.33
   UDP-N-acetylglucosamine + Undecaprenylphosphate <-> UMP + Undecaprenyl diphospho N-acetyl-glucosamine  (cytosol)
   Genes: k141_7671_10253_11104

Salmonella enterica serotype O:39 O antigen biosynthesis
1. UDP-N-acetyl-D-glucosamine:undecaprenyl-phosphate N-acetyl-D-glucosamine phosphotransferase, EC 2.7.8.33
   UDP-N-acetylglucosamine + Undecaprenylphosphate <-> UMP + Undecaprenyl diphospho N-acetyl-glucosamine  (cytosol)
   Genes: k141_7671_10253_11104

Escherichia coli serotype O:1B/Salmonella enterica serotype O:42 O antigen biosynthesis
1. UDP-N-acetyl-D-glucosamine:undecaprenyl-phosphate N-acetyl-D-glucosamine phosphotransferase, EC 2.7.8.33
   UDP-N-acetylglucosamine + Undecaprenylphosphate <-> UMP + Undecaprenyl diphospho N-acetyl-glucosamine  (cytosol)
   Genes: k141_7671_10253_11104

Escherichia coli serotype O:71/Salmonella enterica serotype O:28ac O antigen biosynthesis
1. UDP-N-acetyl-D-glucosamine:undecaprenyl-phosphate N-acetyl-D-glucosamine phosphotransferase, EC 2.7.8.33
   UDP-N-acetylglucosamine + Undecaprenylphosphate <-> UMP + Undecaprenyl diphospho N-acetyl-glucosamine  (cytosol)
   Genes: k141_7671_10253_11104

Escherichia coli serotype O:51/Salmonella enterica serotype O:57 O antigen biosynthesis
1. UDP-N-acetyl-D-glucosamine:undecaprenyl-phosphate N-acetyl-D-glucosamine phosphotransferase, EC 2.7.8.33
   UDP-N-acetylglucosamine + Undecaprenylphosphate <-> UMP + Undecaprenyl diphospho N-acetyl-glucosamine  (cytosol)
   Genes: k141_7671_10253_11104

Escherichia coli serotype O:177 O antigen biosynthesis
1. UDP-N-acetyl-D-glucosamine:undecaprenyl-phosphate N-acetyl-D-glucosamine phosphotransferase, EC 2.7.8.33
   UDP-N-acetylglucosamine + Undecaprenylphosphate <-> UMP + Undecaprenyl diphospho N-acetyl-glucosamine  (cytosol)
   Genes: k141_7671_10253_11104

Escherichia coli serotype O:9 O antigen biosynthesis
1. UDP-N-acetyl-D-glucosamine:undecaprenyl-phosphate N-acetyl-D-glucosamine phosphotransferase, EC 2.7.8.33
   UDP-N-acetylglucosamine + Undecaprenylphosphate <-> UMP + Undecaprenyl diphospho N-acetyl-glucosamine  (cytosol)
   Genes: k141_7671_10253_11104

Escherichia coli serotype O:2 O antigen biosynthesis
1. UDP-N-acetyl-D-glucosamine:undecaprenyl-phosphate N-acetyl-D-glucosamine phosphotransferase, EC 2.7.8.33
   UDP-N-acetylglucosamine + Undecaprenylphosphate <-> UMP + Undecaprenyl diphospho N-acetyl-glucosamine  (cytosol)
   Genes: k141_7671_10253_11104

Escherichia coli serotype O:50 O antigen biosynthesis
1. UDP-N-acetyl-D-glucosamine:undecaprenyl-phosphate N-acetyl-D-glucosamine phosphotransferase, EC 2.7.8.33
   UDP-N-acetylglucosamine + Undecaprenylphosphate <-> UMP + Undecaprenyl diphospho N-acetyl-glucosamine  (cytosol)
   Genes: k141_7671_10253_11104

Escherichia coli serotype O:149/Shigella boydii serotype O1 O antigen biosynthesis
1. UDP-N-acetyl-D-glucosamine:undecaprenyl-phosphate N-acetyl-D-glucosamine phosphotransferase, EC 2.7.8.33
   UDP-N-acetylglucosamine + Undecaprenylphosphate <-> UMP + Undecaprenyl diphospho N-acetyl-glucosamine  (cytosol)
   Genes: k141_7671_10253_11104

Escherichia coli serotype O:52 O antigen biosynthesis
1. UDP-N-acetyl-D-glucosamine:undecaprenyl-phosphate N-acetyl-D-glucosamine phosphotransferase, EC 2.7.8.33
   UDP-N-acetylglucosamine + Undecaprenylphosphate <-> UMP + Undecaprenyl diphospho N-acetyl-glucosamine  (cytosol)
   Genes: k141_7671_10253_11104

Escherichia coli serotype O:49 O antigen biosynthesis
1. UDP-N-acetyl-D-glucosamine:undecaprenyl-phosphate N-acetyl-D-glucosamine phosphotransferase, EC 2.7.8.33
   UDP-N-acetylglucosamine + Undecaprenylphosphate <-> UMP + Undecaprenyl diphospho N-acetyl-glucosamine  (cytosol)
   Genes: k141_7671_10253_11104

poly(glycerol phosphate) wall teichoic acid biosynthesis
1. UDP-N-acetyl-D-glucosamine:undecaprenyl-phosphate N-acetyl-D-glucosamine phosphotransferase, EC 2.7.8.33
   UDP-N-acetylglucosamine + Undecaprenylphosphate <-> UMP + Undecaprenyl diphospho N-acetyl-glucosamine  (cytosol)
   Genes: k141_7671_10253_11104

iso-bile acids biosynthesis II
1. lithocholate dehydrogenase, EC 1.1.1.392
   NADP + Lithocholate <-> H+ + NADPH + 3-Oxo-5beta-cholanate  (cytosol)
   Genes: k141_156390_13377_14108
2. 3alpha-hydroxycholanate dehydrogenase (NADP+) utilizing DCA, EC 1.1.1.392
   NADP + Deoxycholate <-> H+ + NADPH + (5beta,12alpha)-12-hydroxy-3-oxocholan-24-oate  (cytosol)
   Genes: k141_156390_13377_14108

L-alanine biosynthesis III
1. RXN-9787, EC 2.8.1.7
   L-Cysteine + a [ThiI sulfur-carrier protein]-L-cysteine -> L-Alanine + a ThiI persulfide  (cytosol)
   Genes: k141_106191_8060_6948 or k141_156390_5290_6447
2. RXN-9788, EC 2.8.1.7
   a ThiI persulfide + Adenylated-ThiS-Proteins + 2 Reducedferredoxin -> AMP + a [ThiI sulfur-carrier protein]-L-cysteine + C-terminal Gly-NH-CH(2)-C(O)SH residue + 2 Oxidizedferredoxin  (cytosol)
   Genes: k141_106191_8060_6948 or k141_156390_5290_6447

molybdopterin biosynthesis
1. RXN-9787, EC 2.8.1.7
   L-Cysteine + a [ThiI sulfur-carrier protein]-L-cysteine -> L-Alanine + a ThiI persulfide  (cytosol)
   Genes: k141_106191_8060_6948 or k141_156390_5290_6447
2. RXN-9788, EC 2.8.1.7
   a ThiI persulfide + Adenylated-ThiS-Proteins + 2 Reducedferredoxin -> AMP + a [ThiI sulfur-carrier protein]-L-cysteine + C-terminal Gly-NH-CH(2)-C(O)SH residue + 2 Oxidizedferredoxin  (cytosol)
   Genes: k141_106191_8060_6948 or k141_156390_5290_6447

thiazole component of thiamine diphosphate biosynthesis II
1. RXN-9787, EC 2.8.1.7
   L-Cysteine + a [ThiI sulfur-carrier protein]-L-cysteine -> L-Alanine + a ThiI persulfide  (cytosol)
   Genes: k141_106191_8060_6948 or k141_156390_5290_6447
2. RXN-9788, EC 2.8.1.7
   a ThiI persulfide + Adenylated-ThiS-Proteins + 2 Reducedferredoxin -> AMP + a [ThiI sulfur-carrier protein]-L-cysteine + C-terminal Gly-NH-CH(2)-C(O)SH residue + 2 Oxidizedferredoxin  (cytosol)
   Genes: k141_106191_8060_6948 or k141_156390_5290_6447

thiazole component of thiamine diphosphate biosynthesis I
1. RXN-9787, EC 2.8.1.7
   L-Cysteine + a [ThiI sulfur-carrier protein]-L-cysteine -> L-Alanine + a ThiI persulfide  (cytosol)
   Genes: k141_106191_8060_6948 or k141_156390_5290_6447
2. RXN-9788, EC 2.8.1.7
   a ThiI persulfide + Adenylated-ThiS-Proteins + 2 Reducedferredoxin -> AMP + a [ThiI sulfur-carrier protein]-L-cysteine + C-terminal Gly-NH-CH(2)-C(O)SH residue + 2 Oxidizedferredoxin  (cytosol)
   Genes: k141_106191_8060_6948 or k141_156390_5290_6447

[2Fe-2S] iron-sulfur cluster biosynthesis
1. RXN-9787, EC 2.8.1.7
   L-Cysteine + a [ThiI sulfur-carrier protein]-L-cysteine -> L-Alanine + a ThiI persulfide  (cytosol)
   Genes: k141_106191_8060_6948 or k141_156390_5290_6447
2. RXN-9788, EC 2.8.1.7
   a ThiI persulfide + Adenylated-ThiS-Proteins + 2 Reducedferredoxin -> AMP + a [ThiI sulfur-carrier protein]-L-cysteine + C-terminal Gly-NH-CH(2)-C(O)SH residue + 2 Oxidizedferredoxin  (cytosol)
   Genes: k141_106191_8060_6948 or k141_156390_5290_6447

tRNA-uridine 2-thiolation and selenation (bacteria)
1. RXN-9787, EC 2.8.1.7
   L-Cysteine + a [ThiI sulfur-carrier protein]-L-cysteine -> L-Alanine + a ThiI persulfide  (cytosol)
   Genes: k141_106191_8060_6948 or k141_156390_5290_6447
2. RXN-9788, EC 2.8.1.7
   a ThiI persulfide + Adenylated-ThiS-Proteins + 2 Reducedferredoxin -> AMP + a [ThiI sulfur-carrier protein]-L-cysteine + C-terminal Gly-NH-CH(2)-C(O)SH residue + 2 Oxidizedferredoxin  (cytosol)
   Genes: k141_106191_8060_6948 or k141_156390_5290_6447

bis(guanylyl molybdopterin) cofactor sulfurylation
1. RXN-9787, EC 2.8.1.7
   L-Cysteine + a [ThiI sulfur-carrier protein]-L-cysteine -> L-Alanine + a ThiI persulfide  (cytosol)
   Genes: k141_106191_8060_6948 or k141_156390_5290_6447
2. RXN-9788, EC 2.8.1.7
   a ThiI persulfide + Adenylated-ThiS-Proteins + 2 Reducedferredoxin -> AMP + a [ThiI sulfur-carrier protein]-L-cysteine + C-terminal Gly-NH-CH(2)-C(O)SH residue + 2 Oxidizedferredoxin  (cytosol)
   Genes: k141_106191_8060_6948 or k141_156390_5290_6447

cytidylyl molybdenum cofactor sulfurylation
1. RXN-9787, EC 2.8.1.7
   L-Cysteine + a [ThiI sulfur-carrier protein]-L-cysteine -> L-Alanine + a ThiI persulfide  (cytosol)
   Genes: k141_106191_8060_6948 or k141_156390_5290_6447
2. RXN-9788, EC 2.8.1.7
   a ThiI persulfide + Adenylated-ThiS-Proteins + 2 Reducedferredoxin -> AMP + a [ThiI sulfur-carrier protein]-L-cysteine + C-terminal Gly-NH-CH(2)-C(O)SH residue + 2 Oxidizedferredoxin  (cytosol)
   Genes: k141_106191_8060_6948 or k141_156390_5290_6447

THIAZOLE-SYN-GS1
1. RXN-9787, EC 2.8.1.7
   L-Cysteine + a [ThiI sulfur-carrier protein]-L-cysteine -> L-Alanine + a ThiI persulfide  (cytosol)
   Genes: k141_106191_8060_6948 or k141_156390_5290_6447
2. RXN-9788, EC 2.8.1.7
   a ThiI persulfide + Adenylated-ThiS-Proteins + 2 Reducedferredoxin -> AMP + a [ThiI sulfur-carrier protein]-L-cysteine + C-terminal Gly-NH-CH(2)-C(O)SH residue + 2 Oxidizedferredoxin  (cytosol)
   Genes: k141_106191_8060_6948 or k141_156390_5290_6447